Amino sugar and nucleotide sugar metabolism in Lacticaseibacillus rhamnosus
Subsystem of Lactobacillus rhamnosus strain 4B15 (Tjmoutinho/Lactobacillus), a genome-scale metabolic model of Lacticaseibacillus rhamnosus. It holds 15 reactions and 18 genes.
The model file names no subsystems; reactions are grouped by the subsystem or pathway that their identifiers have in BiGG, VMH, KEGG or MetaCyc, so a group may be only a fragment of its pathway.

1. ATP:L-arabinose 1-phosphotransferase (rxn01287_c), EC 2.7.1.46
   ATP + L-Arabinose ⇌ ADP + H+ + beta-L-Arabinose 1-phosphate  (cytosol)
   Genes: 47715_._288_._peg_._1743 or 47715_._288_._peg_._1748

2. CDP-3,6-dideoxy-D-glucose 2-epimerase (rxn02975_c), EC 5.1.3.10
   CDPparatose ⇌ CDPtyvelose  (cytosol)
   Genes: 47715_._288_._peg_._2464 or 47715_._288_._peg_._2465

3. N-Acetyl-D-glucosamine 1-phosphate 1,6-phosphomutase (rxn01505_c), EC 5.4.2.3
   N-Acetyl-D-glucosamine 6-phosphate ⇌ N-Acetyl-D-glucosamine1-phosphate  (cytosol)
   Genes: 47715_._288_._peg_._1127

4. UTP:N-acetyl-alpha-D-glucosamine-1-phosphate uridylyltransferase (rxn00293_c), EC 2.7.7.23
   UTP + N-Acetyl-D-glucosamine1-phosphate ⇌ PPi + UDP-N-acetylglucosamine  (cytosol)
   Genes: (47715_._288_._peg_._1877 and 47715_._288_._peg_._1877) or 47715_._288_._peg_._2428

5. UDP-N-acetyl-D-glucosamine 2-epimerase (rxn00292_c), EC 3.2.1.183, 5.1.3.14
   H2O + UDP-N-acetylglucosamine → UDP + N-Acetyl-D-mannosamine  (cytosol)
   Genes: 47715_._288_._peg_._2464 or 47715_._288_._peg_._2465

6. UDP-N-acetyl-D-glucosamine 4-epimerase (rxn00295_c), EC 5.1.3.2, 5.1.3.7
   UDP-N-acetylglucosamine ⇌ UDP-N-acetyl-D-galactosamine  (cytosol)
   Genes: 47715_._288_._peg_._2451 or 47715_._288_._peg_._766

7. UDP-N-acetyl-D-glucosamine 2-epimerase (rxn00297_c), EC 5.1.3.14
   UDP-N-acetylglucosamine ⇌ UDP-N-acetyl-D-mannosamine  (cytosol)
   Genes: 47715_._288_._peg_._2464 or 47715_._288_._peg_._2465

8. Phosphoenolpyruvate:UDP-N-acetyl-D-glucosamine 1-carboxyvinyl-transferase (rxn00461_c), EC 2.5.1.7
   UDP-N-acetylglucosamine + Phosphoenolpyruvate ⇌ Phosphate + UDP-N-acetylglucosamine enolpyruvate  (cytosol)
   Genes: 47715_._288_._peg_._1895

9. UDP-N-acetylmuramate:NADP+ oxidoreductase (rxn02285_c), EC 1.1.1.158, 1.3.1.98
   NADP + UDP-MurNAc ⇌ NADPH + H+ + UDP-N-acetylglucosamine enolpyruvate  (cytosol)
   Genes: 47715_._288_._peg_._451

10. N-Acetyl-D-glucosamine-6-phosphate amidohydrolase (rxn01484_c), EC 3.5.1.25
   H2O + N-Acetyl-D-glucosamine 6-phosphate ⇌ Acetate + D-Glucosamine phosphate  (cytosol)
   Genes: 47715_._288_._peg_._1114 or 47715_._288_._peg_._2607

11. D-glucosamine-6-phosphate aminohydrolase (ketol isomerizing) (rxn00552_c), EC 3.5.99.6
   H2O + D-Glucosamine phosphate → NH3 + D-fructose-6-phosphate  (cytosol)
   Genes: 47715_._288_._peg_._1505

12. D-Glucosamine 1-phosphate 1,6-phosphomutase (rxn01485_c), EC 5.4.2.10
   D-Glucosamine1-phosphate ⇌ D-Glucosamine phosphate  (cytosol)
   Genes: 47715_._288_._peg_._435 or 47715_._288_._peg_._501

13. UDP-glucose 4,6-hydro-lyase (UDP-4-dehydro-6-deoxy-D-glucose-forming) (rxn00215_c), EC 4.2.1.76
   UDP-glucose ⇌ H2O + UDP-4-oxo-6-deoxy-D-glucose  (cytosol)
   Genes: 47715_._288_._peg_._1402

14. Acetyl-CoA:D-glucosamine-1-phosphate N-acetyltransferase (rxn03638_c), EC 2.3.1.157
   Acetyl-CoA + D-Glucosamine1-phosphate → CoA + H+ + N-Acetyl-D-glucosamine1-phosphate  (cytosol)
   Genes: 47715_._288_._peg_._1877 and 47715_._288_._peg_._1877

15. ATP:D-galacturonate 1-phosphotransferase (rxn01455_c), EC 2.7.1.44
   ATP + D-Galacturonate ⇌ ADP + H+ + D-Galacturonate 1-phosphate  (cytosol)
   Genes: 47715_._288_._peg_._2763

Genes: 47715_._288_._peg_._1743, 47715_._288_._peg_._1748, 47715_._288_._peg_._2464, 47715_._288_._peg_._2465, 47715_._288_._peg_._2451, 47715_._288_._peg_._766, 47715_._288_._peg_._1127, 47715_._288_._peg_._1114, 47715_._288_._peg_._2607, 47715_._288_._peg_._1505, 47715_._288_._peg_._1402, 47715_._288_._peg_._451, 47715_._288_._peg_._1895, 47715_._288_._peg_._1877, 47715_._288_._peg_._2763, 47715_._288_._peg_._435, 47715_._288_._peg_._501, 47715_._288_._peg_._2428